NT5051 (franciscozorrilla/melanie_screen_GEMs): Respiratory chain
Organism: an organism or community that the file does not name
4 reactions and 4 genes.
The model file names no subsystems; reactions are grouped by the subsystem or pathway that their identifiers have in BiGG, VMH, KEGG or MetaCyc, so a group may be only a fragment of its pathway.

1. FRDO, EC 1.18.1.2
   NADP+ + Reduced ferredoxin <=> H+ + NADPH + Oxidized ferredoxin  (cytosol)
   Genes: NZ_JAHOKL010000003_1_148 and NZ_JAHOKL010000003_1_149

2. BC10 new
   2 H+ [cytosol] + 2 Ferricytochrome c-553 [cytosol] + Menaquinol 6 [cytosol] => 4 H+ [extracellular space] + Menaquinone 6 [cytosol] + 2 Ferrocytochrome c-553 [cytosol]

3. CYOO HP
   5.98 H+ [cytosol] + O2 [cytosol] + 4 Ferrocytochrome c-553 [cytosol] => 1.99 H2O [cytosol] + 0.005 Superoxide anion [cytosol] + 2 H+ [extracellular space] + 4 Ferricytochrome c-553 [cytosol]

4. NDH 1
   3 H+ [cytosol] + NADPH [cytosol] + Menaquinone 6 [cytosol] => NADP+ [cytosol] + 2 H+ [extracellular space] + Menaquinol 6 [cytosol]
   Genes: NZ_JAHOKL010000005_1_103 and NZ_JAHOKL010000005_1_99

Genes: NZ_JAHOKL010000003_1_148, NZ_JAHOKL010000003_1_149, NZ_JAHOKL010000005_1_103, NZ_JAHOKL010000005_1_99